Alanine, aspartate and glutamate metabolism in Bacteroides salyersiae
Subsystem of 291644.0 (lanl/friendlyNets), a genome-scale metabolic model of Bacteroides salyersiae. It holds 20 reactions and 37 genes.
The model file names no subsystems; reactions are grouped by the subsystem or pathway that their identifiers have in BiGG, VMH, KEGG or MetaCyc, so a group may be only a fragment of its pathway.

reaction | equation | compartment | EC | gene rule | PMID
Carbon-dioxide:ammonia ligase (ADP-forming,carbamate-phosphorylating) | H2O + 2 ATP + CO2 + NH3 -> 2 ADP + Phosphate + 3 H+ + Carbamoylphosphate | cytosol | 6.3.4.16, 6.3.4.16- | WP_264380456.1 | -
L-Aspartic acid:oxygen oxidoreductase (deaminating) | O2 + H2O + L-Aspartate -> NH3 + H2O2 + Oxaloacetate | cytosol | 1.4.3.16, 1.4.3.2 | nadB | -
L-Aspartate:2-oxoglutarate aminotransferase | 2-Oxoglutarate + L-Aspartate <-> L-Glutamate + Oxaloacetate | cytosol | 2.6.1.1 | WP_264380702.1 or WP_264380542.1 or RB604_RS05050 or WP_264379675.1 or WP_264379552.1 or WP_264380542.1 or WP_264379607.1 | -
L-Alanine:2-oxoglutarate aminotransferase | 2-Oxoglutarate + L-Alanine <-> Pyruvate + L-Glutamate | cytosol | 2.6.1.2 | WP_224206254.1 | -
L-Alanine:NAD+ oxidoreductase (deaminating) | H2O + NAD + L-Alanine <-> NADH + NH3 + Pyruvate + H+ | cytosol | 1.4.1.1 | WP_005930329.1 | -
L-glutamine:D-fructose-6-phosphate isomerase (deaminating) | L-Glutamine + D-fructose-6-phosphate <-> D-Glucosamine phosphate + L-Glutamate | cytosol | 2.6.1.16 | glmS | -
L-Glutamate:NAD+ oxidoreductase (deaminating) | H2O + NAD + L-Glutamate <-> NADH + NH3 + 2-Oxoglutarate + H+ | cytosol | 1.4.1.2, 1.4.1.3, 1.4.1.4 | RB604_RS20425 | -
L-Glutamate:NADP+ oxidoreductase (deaminating) | H2O + NADP + L-Glutamate <-> NADPH + NH3 + 2-Oxoglutarate + H+ | cytosol | 1.4.1.3, 1.4.1.4 | RB604_RS20425 or gdhA or RB604_RS12935 or RB604_RS01615 or WP_264379859.1 or WP_264379695.1 or RB604_RS16610 or WP_129648120.1 | -
L-Glutamate:NADP+ oxidoreductase (transaminating) | NADP + 2 L-Glutamate <-> NADPH + 2-Oxoglutarate + L-Glutamine + H+ | cytosol | 1.4.1.13 | RB604_RS12935 and (RB604_RS01615 or WP_264379859.1 or WP_264379695.1 or RB604_RS16610 or WP_129648120.1) | -
L-aspartate:L-glutamine amido-ligase (AMP-forming) | L-Glutamine + H2O + ATP + L-Aspartate -> L-Asparagine + PPi + AMP + L-Glutamate + 2 H+ | cytosol | 6.3.5.4 | WP_264379858.1 | -
L-Glutamate:ammonia ligase (ADP-forming) | ATP + NH3 + L-Glutamate -> ADP + Phosphate + L-Glutamine + H+ | cytosol | 6.3.1.2 | WP_007478514.1 or RB604_RS12885 or WP_005931967.1 | -
L-Glutamine amidohydrolase | H2O + L-Glutamine -> NH3 + L-Glutamate | cytosol | 3.5.1.2, 3.5.1.38, 6.3.5.4 | WP_264379819.1 or WP_005926544.1 or WP_264379861.1 or WP_264379592.1 or WP_264379860.1 | -
L-glutamate 1-carboxy-lyase (4-aminobutanoate-forming) | L-Glutamate + H+ -> GABA + CO2 | cytosol | 4.1.1.15 | gad | -
L-Asparagine amidohydrolase | H2O + L-Asparagine -> NH3 + L-Aspartate | cytosol | 3.5.1.1, 3.5.1.38 | RB604_RS07320 or RB604_RS12815 or WP_264380153.1 | -
L-Aspartate:ammonia ligase (AMP-forming) | ATP + NH3 + L-Aspartate -> PPi + AMP + 2 H+ + L-Asparagine | cytosol | 6.3.1.1, 6.3.5.4 | asnA | -
L-aspartate 4-carboxy-lyase (L-alanine-forming) | L-Aspartate + H+ -> CO2 + L-Alanine | cytosol | 4.1.1.12 | aspD | -
L-Alanine:glyoxylate aminotransferase | L-Alanine + Glyoxalate -> Pyruvate + Glycine | cytosol | 2.6.1.44 | - | -
L-Citrulline:L-aspartate ligase (AMP-forming) | Citrulline + ATP + L-Aspartate -> PPi + AMP + 2 H+ + L-Argininosuccinate | cytosol | 6.3.4.5 | RB604_RS06665 | -
2-(Nomega-L-arginino)succinate arginine-lyase (fumarate-forming) | L-Argininosuccinate <-> L-Arginine + Fumarate | cytosol | 4.3.2.1 | WP_005926743.1 | -
L-Aspartate ammonia-lyase | L-Aspartate <-> NH3 + Fumarate | cytosol | 3.5.1.38, 4.3.1.1 | RB604_RS02275 | -

Genes: nadB, WP_264379858.1, WP_224206254.1, WP_005926743.1, asnA, glmS, RB604_RS20425, WP_007478514.1, RB604_RS12885, WP_005931967.1, WP_264380456.1, WP_264379819.1, WP_005926544.1, WP_264379861.1, WP_264379592.1, WP_264379860.1, gdhA, RB604_RS12935, RB604_RS01615, WP_264379859.1, WP_264379695.1, RB604_RS16610, WP_129648120.1, WP_005930329.1, WP_264380702.1, WP_264380542.1, RB604_RS05050, WP_264379675.1, WP_264379552.1, WP_264379607.1, aspD, gad, RB604_RS06665, RB604_RS07320, RB604_RS12815, WP_264380153.1, RB604_RS02275